KBase model GCF_001021935.1: One carbon pool by folate
Organism: Xanthomonas translucens pv. undulosa
7 reactions and 6 genes.
The model file names no subsystems; reactions are grouped by the subsystem or pathway that their identifiers have in BiGG, VMH, KEGG or MetaCyc, so a group may be only a fragment of its pathway.

- NADP + 5-Methyltetrahydrofolate <-> NADPH + H+ + 5-10-Methylenetetrahydrofolate in the cytosol. 5-methyltetrahydrofolate:NADP+ oxidoreductase (EC 1.5.1.20), encoded by FD63_RS15390. KEGG R01224.
- NADP + 5-10-Methylenetetrahydrofolate <-> NADPH + 5-10-Methenyltetrahydrofolate in the cytosol. 5,10-methylenetetrahydrofolate:NADP+ oxidoreductase (EC 1.5.1.5), encoded by FD63_RS09185. KEGG R01220.
- H2O + 5-10-Methenyltetrahydrofolate <-> H+ + 10-Formyltetrahydrofolate in the cytosol. 5,10-Methenyltetrahydrofolate 5-hydrolase(decyclizing) (EC 3.5.4.9), encoded by FD63_RS09185. KEGG R01655.
- NAD + 5-Methyltetrahydrofolate <-> NADH + H+ + 5-10-Methylenetetrahydrofolate in the cytosol. 5-methyltetrahydrofolate:NAD+ oxidoreductase (EC 1.5.1.20), encoded by FD63_RS15390. KEGG R07168.
- ATP + 5-Formyltetrahydrofolate -> ADP + Phosphate + 5-10-Methenyltetrahydrofolate in the cytosol. 5-Formyltetrahydrofolate cyclo-ligase (ADP-forming) (EC 6.3.3.2), encoded by FD63_RS14620. KEGG R02301.
- NADP + Tetrahydrofolate <-> NADPH + H+ + Dihydrofolate in the cytosol. 5,6,7,8-Tetrahydrofolate:NADP+ oxidoreductase (EC 1.5.1.3), encoded by FD63_RS15250 or (FD63_RS03290 and FD63_RS02205). KEGG R00939.
- NADP + Dihydrofolate <-> NADPH + H+ + Folate in the cytosol. Dihydrofolate:NADP+ oxidoreductase (EC 1.5.1.3), encoded by FD63_RS15250 or (FD63_RS03290 and FD63_RS02205). KEGG R02236.

Genes: FD63_RS15390, FD63_RS09185, FD63_RS14620, FD63_RS15250, FD63_RS03290, FD63_RS02205